A KEGG organism pathway
Organism: Xanthomonas sp. SI (Prokaryotes > Bacteria > other Gammaproteobacteria > Xanthomonas)
The steps and any description are KEGG's general ones. This genome's genes are matched to them by orthology.

## Reaction sequence 1 (genes listed for only part of it)
1. UDP-N-acetyl-alpha-D-glucosamine => UDP-3-O-(3-hydroxytetradecanoyl)-N-acetylglucosamine. (3R)-3-Hydroxytetradecanoyl-[acyl-carrier protein] + UDP-N-acetyl-alpha-D-glucosamine <=> Acyl-carrier protein + UDP-3-O-(3-hydroxytetradecanoyl)-N-acetylglucosamine (R04567, EC 2.3.1.129). Catalysed by UDP-N-acetylglucosamine acyltransferase: HEP75_01544.
2. UDP-3-O-(3-hydroxytetradecanoyl)-N-acetylglucosamine => UDP-3-O-(3-hydroxytetradecanoyl)-D-glucosamine. UDP-3-O-(3-hydroxytetradecanoyl)-N-acetylglucosamine + H2O <=> UDP-3-O-(3-hydroxytetradecanoyl)-D-glucosamine + Acetate (R04587, EC 3.5.1.108). Catalysed by UDP-3-O-[3-hydroxymyristoyl] N-acetylglucosamine deacetylase: HEP75_03478.
3. UDP-3-O-(3-hydroxytetradecanoyl)-D-glucosamine => UDP-2,3-bis(3-hydroxytetradecanoyl)glucosamine. UDP-3-O-(3-hydroxytetradecanoyl)-D-glucosamine + (3R)-3-Hydroxytetradecanoyl-[acyl-carrier protein] <=> UDP-2,3-bis(3-hydroxytetradecanoyl)glucosamine + Acyl-carrier protein (R04550, EC 2.3.1.191). Catalysed by UDP-3-O-[3-hydroxymyristoyl] glucosamine N-acyltransferase: HEP75_01546.
4. UDP-2,3-bis(3-hydroxytetradecanoyl)glucosamine => Lipid X. UDP-2,3-bis(3-hydroxytetradecanoyl)glucosamine + H2O <=> UMP + Lipid X (R04549, EC 3.6.1.54). Catalysed by UDP-2,3-diacylglucosamine hydrolase: HEP75_03204.
5. UDP-2,3-bis(3-hydroxytetradecanoyl)glucosamine + Lipid X => Lipid A disaccharide. UDP-2,3-bis(3-hydroxytetradecanoyl)glucosamine + Lipid X <=> UDP + Lipid A disaccharide (R04606, EC 2.4.1.182). Catalysed by lipid-A-disaccharide synthase: HEP75_01543.
6. Lipid A disaccharide => 2,3,2'3'-Tetrakis(3-hydroxytetradecanoyl)-D-glucosaminyl-1,6-beta-D-glucosamine 1,4'-bisphosphate. ATP + Lipid A disaccharide <=> ADP + 2,3,2'3'-Tetrakis(3-hydroxytetradecanoyl)-D-glucosaminyl-1,6-beta-D-glucosamine 1,4'-bisphosphate (R04657, EC 2.7.1.130). Catalysed by tetraacyldisaccharide 4'-kinase: HEP75_02010.
7. 2,3,2'3'-Tetrakis(3-hydroxytetradecanoyl)-D-glucosaminyl-1,6-beta-D-glucosamine 1,4'-bisphosphate => 3-Deoxy-D-manno-octulosonyl-lipid IV(A). 2,3,2'3'-Tetrakis(3-hydroxytetradecanoyl)-D-glucosaminyl-1,6-beta-D-glucosamine 1,4'-bisphosphate + CMP-3-deoxy-D-manno-octulosonate <=> 3-Deoxy-D-manno-octulosonyl-lipid IV(A) + CMP (R04658, EC 2.4.99.12). Catalysed by 3-deoxy-D-manno-octulosonic-acid transferase: HEP75_00841.
8. 3-Deoxy-D-manno-octulosonyl-lipid IV(A) => KDO2-lipid IVA. 3-Deoxy-D-manno-octulosonyl-lipid IV(A) + CMP-3-deoxy-D-manno-octulosonate <=> KDO2-lipid IVA + CMP (R05074, EC 2.4.99.13). Catalysed by 3-deoxy-D-manno-octulosonic-acid transferase: HEP75_00841.
9. KDO2-lipid IVA => Lauroyl-KDO2-lipid IV(A). Dodecanoyl-[acyl-carrier protein] + KDO2-lipid IVA <=> Lauroyl-KDO2-lipid IV(A) + Acyl-carrier protein (R05146, EC 2.3.1.241). Catalysed by Kdo2-lipid IVA lauroyltransferase/acyltransferase: HEP75_00594, HEP75_00840.
10. Lauroyl-KDO2-lipid IV(A) => KDO2-lipid A. Reaction R05075. No gene is listed for this step.

## Further reactions
- 1-Dephospho-KDO2-lipid A => 1-PEtN-KDO2-lipid A. Phosphatidylethanolamine + 1-Dephospho-KDO2-lipid A <=> Diacylglycerol + 1-PEtN-KDO2-lipid A (R12202, EC 2.7.8.43). Catalysed by lipid A ethanolaminephosphotransferase: HEP75_03019.
- 4'-Dephosphorylated 1-PEtN-KDO-lipid A => H. pylori KDO-lipid A. 4'-Dephosphorylated 1-PEtN-KDO-lipid A + H2O <=> H. pylori KDO-lipid A + (R)-3-(Tetradecanoyloxy)hexadecanoic acid (R12204, EC 3.1.1.-). Catalysed by lipid A 3-O-deacylase: HEP75_03443.
- 3-Deoxy-D-manno-octulosonyl-lipid IV(A) => 4-O-Phospho-alpha-Kdo-(2->6)-lipid IVA. 3-Deoxy-D-manno-octulosonyl-lipid IV(A) + ATP <=> 4-O-Phospho-alpha-Kdo-(2->6)-lipid IVA + ADP (R09767, EC 2.7.1.166). Catalysed by 3-deoxy-D-manno-octulosonic acid kinase: HEP75_03167.
- KDO2-lipid A => KDO2-lipid A 1-(2-aminoethyl diphosphate). Phosphatidylethanolamine + KDO2-lipid A <=> Diacylglycerol + KDO2-lipid A 1-(2-aminoethyl diphosphate) (R11555, EC 2.7.8.43). Catalysed by lipid A ethanolaminephosphotransferase: HEP75_03019.
- KDO2-lipid A 1-(2-aminoethyl diphosphate) => KDO2-lipid A 1,4'-bis(2-aminoethyl diphosphate). Phosphatidylethanolamine + KDO2-lipid A 1-(2-aminoethyl diphosphate) <=> Diacylglycerol + KDO2-lipid A 1,4'-bis(2-aminoethyl diphosphate) (R11557, EC 2.7.8.43). Catalysed by lipid A ethanolaminephosphotransferase: HEP75_03019.
- KDO2-lipid A => 3'-O-Deacylated KDO2-lipid A. KDO2-lipid A + H2O <=> 3'-O-Deacylated KDO2-lipid A + (R)-3-(Tetradecanoyloxy)tetradecanoic acid (R12196, EC 3.1.1.-). Catalysed by lipid A 3-O-deacylase: HEP75_03443.
- Octadecanoyl-[acyl-carrier protein] + H. pylori KDO2-lipid IVA <=> Stearoyl-KDO2-lipid IVA + Acyl-carrier protein (R12193, EC 2.3.1.-). Catalysed by Kdo2-lipid IVA lauroyltransferase/acyltransferase: HEP75_00594, HEP75_00840.
- 3-Deoxy-D-manno-octulosonyl-lipid IV(A) + CMP-3-deoxy-D-manno-octulosonate <=> Di[3-deoxy-D-manno-octulosonyl]-lipid IV(A) + CMP (R06285, EC 2.4.99.13). Catalysed by 3-deoxy-D-manno-octulosonic-acid transferase: HEP75_00841.

## Other genes on the map
- HEP75_00587: O-antigen ligase [K02847; EC 2.4.99.26]

## Compounds on the reference map, across all species
UDP-N-acetyl-alpha-D-glucosamine; Acyl-carrier protein; 3-Deoxy-D-manno-octulosonate; Octadecanoyl-[acyl-carrier protein]; CMP-3-deoxy-D-manno-octulosonate; UDP-2,3-bis(3-hydroxytetradecanoyl)glucosamine; UDP-3-O-(3-hydroxytetradecanoyl)-N-acetylglucosamine; Lipid X; 2,3,2'3'-Tetrakis(3-hydroxytetradecanoyl)-D-glucosaminyl-1,6-beta-D-glucosamine 1,4'-bisphosphate; Lipid A disaccharide; Dodecanoyl-[acyl-carrier protein]; Tetradecanoyl-[acp]; UDP-3-O-(3-hydroxytetradecanoyl)-D-glucosamine; 3-Deoxy-D-manno-octulosonyl-lipid IV(A); KDO2-lipid IVA; KDO2-lipid A; Lauroyl-KDO2-lipid IV(A); ADP-L-glycero-beta-D-manno-heptose; Undecaprenyl phosphate alpha-L-Ara4N; 4-O-Phospho-alpha-Kdo-(2->6)-lipid IVA; Lipid IIA; alpha-Kdo-(2->4)-alpha-Kdo-(2->6)-[4-P-L-Ara4N]-lipid A; (9Z)-Hexadec-9-enoyl-KDO2-lipid IV(A); KDO2-lipid A 1-diphosphate; PEtN-KDO2-lipid A; KDO2-lipid A 1-(2-aminoethyl diphosphate); KDO2-lipid A 1,4'-bis(2-aminoethyl diphosphate); Lipid IVB; Deacyl-lipid IVB; Deacyl-lipid IVA; H. pylori KDO2-lipid A; Palmitoleoyl-myristoyl-KDO2-lipid A; 3'-O-Deacylated KDO2-lipid A; C16-KDO2-lipid A; 1-Dephospho-KDO2-lipid A; 1-PEtN-KDO2-lipid A; 1-PEtN-KDO-lipid A; 4'-Dephosphorylated 1-PEtN-KDO-lipid A; H. pylori KDO-lipid A; Stearoyl-KDO2-lipid IVA; Lipid IIB; (S)-2-Hydroxymyristate-modified lipid A; H. pylori KDO2-lipid IVA

Name of this pathway: Lipopolysaccharide biosynthesis - Xanthomonas sp. SI
KEGG pathway xai00540
Class: Metabolism > Glycan biosynthesis and metabolism

Lipopolysaccharide (LPS) is the major component of the outer membrane of Gram-negative bacteria consisting of three domains: a hydrophobic anchor called lipid A, a non-repeating core oligosaccharide (OS) and a repetitive glycan polymer called O-antigen or O-polysaccharide (O-PS). The enzymes for the biosynthesis of lipid A are well conserved among Gram-negative bacterial species. The core OS connecting lipid A with O-antigen is divided into inner and outer parts. Five core types, K-12 and R1-R4, are identified in Escherichia coli, with the common inner part composed of Kdo (ketodeoxyoctulosonic acid) and Hep (heptose) residues and the outer part made of various sugar residues. O-antigen is the most variable part used for serotyping of pathogenic Escherichia coli, where about 170 types are known. All three domains are involved in toxicity, pathogenicity, antimicrobial resistance and other activities.

## Related pathways
- Amino sugar and nucleotide sugar metabolism; Biosynthesis of various nucleotide sugars
